Porphyrin and chlorophyll metabolism in Pseudomonas aeruginosa
Subsystem of Pseudomonas_aeruginosa_RMI_SEED_model (liaochen1988/Source_code_for_Pseudomonas_Metabolomics_Paper), a genome-scale metabolic model of Pseudomonas aeruginosa. It holds 30 reactions and 21 genes.
The model file names no subsystems; reactions are grouped by the subsystem or pathway that their identifiers have in BiGG, VMH, KEGG or MetaCyc, so a group may be only a fragment of its pathway.

- 4 H+ + UroporphyrinogenI <-> 4 CO2 + CoproporphyrinogenI in the cytosol_0. Uroporphyrinogen I carboxy-lyase (EC 4.1.1.37), encoded by fig|287.6626.peg.5939.
- 2 5-Aminolevulinate -> 2 H2O + H+ + Porphobilinogen in the cytosol_0. 5 aminolevulinate hydro lyase adding 5 aminolevulinate and cyclizing porphobilinogen forming (EC 4.2.1.24), encoded by fig|287.6626.peg.6161.
- H2O + 4 Porphobilinogen -> 4 NH3 + Hydroxymethylbilane in the cytosol_0. porphobilinogen 4 2 carboxyethyl 3 carboxymethylpyrrol 2 ylmethyltransferase hydrolysing (EC 2.5.1.61, 4.3.1.8), encoded by fig|287.6626.peg.6179.
- Hydroxymethylbilane <-> H2O + UroporphyrinogenIII in the cytosol_0. Hydroxymethylbilane hydro-lyase(cyclizing) (EC 4.2.1.75), encoded by fig|287.6626.peg.6178 or fig|287.6626.peg.5413.
- 4 H+ + UroporphyrinogenIII <-> 4 CO2 + CoproporphyrinogenIII in the cytosol_0. Uroporphyrinogen-III carboxy-lyase (EC 4.1.1.37), encoded by fig|287.6626.peg.5939.
- 2 S-Adenosyl-L-methionine + CoproporphyrinogenIII <-> 2 CO2 + 2 L-Methionine + ProtoporphyrinogenIX + 2 5'-Deoxyadenosine in the cytosol_0. coproporphyrinogen III S adenosyl L methionine oxidoreductasedecarboxylating (EC 1.3.98.3, 1.3.99.22), encoded by fig|287.6626.peg.4539.
- O2 + 2 H+ + CoproporphyrinogenIII <-> 2 H2O + 2 CO2 + ProtoporphyrinogenIX in the cytosol_0. Coproporphyrinogen:oxygen oxidoreductase(decarboxylating) (EC 1.3.3.3), encoded by fig|287.6626.peg.24.
- 2 ProtoporphyrinogenIX + 3 O2 -> 2 Protoporphyrin + 6 H2O in the cytosol_0. Protoporphyrinogen-IX:oxygen oxidoreductase (EC 1.3.3.4), encoded by unknown gene.
- Protoporphyrin + Fe2+ <-> Heme + 2 H+ in the cytosol_0. protoheme ferro lyase protoporphyrin forming (EC 4.99.1.1), encoded by fig|287.6626.peg.3776.
- H+ + L-Threonine phosphate -> CO2 + (R)-1-Aminopropan-2-yl phosphate in the cytosol_0. L-threonine-O-3-phosphate carboxy-lyase (EC 4.1.1.81), encoded by fig|287.6626.peg.4799.
- ATP + (R)-1-Aminopropan-2-yl phosphate + Adenosylcobyric acid <-> ADP + Phosphate + H+ + Adenosyl cobinamide phosphate in the cytosol_0. adenosylcobyric acid:(R)-1-aminopropan-2-yl phosphate ligase (EC 6.3.1.10), encoded by fig|287.6626.peg.4800.
- ATP + Adenosyl cobinamide <-> ADP + H+ + Adenosyl cobinamide phosphate in the cytosol_0. Adenosyl cobinamide kinase (EC 2.7.1.156), encoded by fig|287.6626.peg.4797.
- GTP + Adenosyl cobinamide phosphate <-> PPi + H+ + Adenosylcobinamide-GDP in the cytosol_0. Adenosyl cobinamide phosphate guanyltransferase (EC 2.7.7.62), encoded by fig|287.6626.peg.4797.
- alpha-Ribazole + Adenosylcobinamide-GDP <-> H+ + GMP + Calomide in the cytosol_0. Adenosylcobalamin 5'-phosphate synthase (EC 2.7.8.26), encoded by fig|287.6626.peg.4794.
- GTP + Adenosyl cobinamide <-> GDP + H+ + Adenosyl cobinamide phosphate in the cytosol_0. rxn04413 (EC 2.7.1.156), encoded by fig|287.6626.peg.4797.
- 2 H+ + Cobalt-precorrin 8 <-> Cobyrinate in the cytosol_0. precorrin-8X methylmutase (EC 5.4.1.2, 5.4.99.60), encoded by fig|287.6626.peg.6244.
- H2O + Cobalt-precorrin 5 <-> Acetaldehyde + Cobalt-precorrin 5B in the cytosol_0. cobalt precorrin 5A acylhydrolase (EC 3.7.1.12), encoded by fig|287.6626.peg.3960.
- FMNH2 + 2 Cob(II)yrinate diamide <-> FMN + 3 H+ + 2 Cob(I)yrinate diamide in the cytosol_0. cob(II)yrinic acid-a,c-diamide:FMN oxidoreductase (EC 1.16.8.1), encoded by fig|287.6626.peg.4801.
- ATP + H+ + Cob(I)yrinate diamide <-> Triphosphate + Adenosyl cobyrinate diamide in the cytosol_0. ATP:cob(I)yrinic acid-a,c-diamide Cobeta-adenosyltransferase (EC 2.5.1.17), encoded by fig|287.6626.peg.4803.
- ATP + H+ + Cobinamide <-> Triphosphate + Adenosyl cobinamide in the cytosol_0. ATP:cobinamide Cobeta-adenosyltransferase (EC 2.5.1.17), encoded by fig|287.6626.peg.4803.
- ATP + 1-Aminopropan-2-ol + Adenosylcobyric acid <-> ADP + Phosphate + H+ + Adenosyl cobinamide in the cytosol_0. adenosylcobyric acid:(R)-1-aminopropan-2-ol ligase (ADP-forming) (EC 6.3.1.10), encoded by fig|287.6626.peg.4800.
- 4 H2O + 4 ATP + 4 L-Glutamine + Adenosyl cobyrinate diamide <-> 4 ADP + 4 Phosphate + 4 L-Glutamate + 4 H+ + Adenosylcobyric acid in the cytosol_0. adenosylcobyric acid synthase (glutamine-hydrolysing) (EC 6.3.5.10), encoded by fig|287.6626.peg.4798.
- ATP + L-Glutamate + tRNA-Glu -> PPi + AMP + H+ + L-Glutamyl-tRNA-Glu in the cytosol_0. L-Glutamate:tRNA(Glu) ligase (AMP-forming) (EC 6.1.1.17, 6.1.1.24), encoded by fig|287.6626.peg.1996.
- NADPH + H+ + L-Glutamyl-tRNA-Glu <-> NADP + L-Glutamate1-semialdehyde + tRNA-Glu in the cytosol_0. L glutamate semialdehyde NADP oxidoreductaseL glutamyl tRNAGlu forming (EC 1.2.1.70), encoded by fig|287.6626.peg.3787.
- Nicotinate ribonucleotide + Dimethylbenzimidazole <-> H+ + Niacin + alpha-Ribazole 5'-phosphate in the cytosol_0. Nicotinate nucleotide dimethylbenzimidazole phospho D ribosyltransferase (EC 2.4.2.21), encoded by fig|287.6626.peg.4796.
- H2O + alpha-Ribazole 5'-phosphate -> Phosphate + alpha-Ribazole in the cytosol_0. alpha-ribazole 5-phosphate phosphatase (EC 3.1.3.73), encoded by fig|287.6626.peg.4795.
- 3 H+ + Precorrin 8 <-> Hydrogenobyrinate in the cytosol_0. Precorrin 8X 11,12-methylmutase (EC 5.4.1.2, 5.4.99.61), encoded by fig|287.6626.peg.6244.
- NAD + Precorrin 2 -> 2 H+ + Sirohydrochlorin + NADH in the cytosol_0. S-Adenosyl-L-methionine:uroporphyrin-III C-methyltransferase (EC 1.3.1.76), encoded by unknown gene.
- Fe2+ + Sirohydrochlorin -> Siroheme + 2 H+ in the cytosol_0. S-Adenosyl-L-methionine:uroporphyrin-III C-methyltransferase (EC 4.99.1.4), encoded by unknown gene.
- 4 fe3 + 2 H2O -> 4 Fe2+ + 4 H+ + O2 in the cytosol_0. Fe(II):oxygen oxidoreductase (EC 1.16.3.1), encoded by unknown gene.